Organism: Escherichia coli (strain K12)
Category: Metabolite Pathway / Metabolic
Propagated by homology from SMP0653532

Summary
The metabolism of 1-Acyl-sn-glycero-3-phosphoethanolamine compounds represents a tightly coordinated sequence of biosynthetic and degradative processes that connect lipid metabolism with central carbon pathways such as glycolysis. The pathway typically begins with the formation of glycerol 3-phosphate, generated through the NADPH-dependent reduction of dihydroxyacetone phosphate (DHAP) by glycerol-3-phosphate dehydrogenase, linking the lipid pathway to glycolytic intermediates. This glycerol 3-phosphate then serves as a foundational scaffold for phospholipid biosynthesis. In the first acylation step, glycerol-3-phosphate acyltransferase transfers an acyl group from a corresponding acyl-CoA (such as lauroyl-, myristoyl-, or palmitoyl-CoA) to the sn-1 position, producing a lysophosphatidic acid (LysoPA) species. A second acyl chain, typically unsaturated, is added at the sn-2 position by 1-acylglycerol-3-phosphate O-acyltransferase, forming a fully acylated phosphatidic acid (PA). This PA is then activated by CDP-diglyceride synthetase using cytidine triphosphate (CTP) to yield CDP-diacylglycerol (CDP-DG), a key intermediate in the biosynthesis of phospholipids. Through the action of phosphatidylserine synthase, L-serine is incorporated to form phosphatidylserine (PS), which is subsequently decarboxylated by phosphatidylserine decarboxylase to produce phosphatidylethanolamine (PE). This PE can then undergo N-acylation of its ethanolamine headgroup, catalyzed by phospholipase A1, which transfers an additional acyl group (often saturated) from an acyl-CoA to form 1-Acyl-sn-glycero-3-phosphoethanolamine (N-acyl-PE). At this point, the N-acyl-PE molecule may function as a membrane-associated signaling or structural lipid. However, it can also be routed back into central metabolism. Glycerophosphoryl diester phosphodiesterase hydrolyzes the compound to yield 1-acyl-sn-glycerol 3-phosphate, ethanolamine, and a proton. The liberated ethanolamine is further catabolized by ethanolamine ammonia-lyase, which converts it into acetaldehyde and ammonia. Acetaldehyde is then oxidized by acetaldehyde dehydrogenase in the presence of NAD⁺ and Coenzyme A to form acetyl-CoA, a core metabolic intermediate that feeds directly into the TCA cycle or glycolysis via the acetyl-CoA.

References
PMID 8905232, PMID 9278503, PMID 16738553

Pathway: 2-Acyl-sn-glycero-3-phosphoglycerol (N-C14:0) metabolism (SMP0677056)